# Metabolic pathways - Klebsiella huaxiensis (part 6 of 11)
KEGG pathway klw01100
Organism: Klebsiella huaxiensis (Prokaryotes > Bacteria > Enterobacteria > Klebsiella)
The steps and any description are KEGG's general ones. This genome's genes are matched to them by orthology.

[Phosphate acetyltransferase-acetate kinase pathway, acetyl-CoA => acetate (module M00579, complete in this genome)]
Step 2: Acetyl phosphate <=> Acetate. ATP + Acetate <=> ADP + Acetyl phosphate (R00315, EC 2.7.2.1). Catalysed by acetate kinase: DA718_08400.

[Glycogen degradation, glycogen => glucose-6P (module M00855, complete in this genome)]
Step 1: Starch <=> D-Glucose 1-phosphate. Starch + Orthophosphate <=> Amylose + D-Glucose 1-phosphate (R02111, EC 2.4.1.1). Catalysed by glycogen phosphorylase: DA718_02095, DA718_02170; 4-alpha-glucanotransferase: DA718_02175; pullulanase: pulA (DA718_23400); glycogen debranching enzyme: glgX (DA718_02080).
Step 2: D-Glucose 1-phosphate <=> D-Glucose 6-phosphate (R08639, EC 5.4.2.2). Catalysed by phosphoglucomutase: DA718_19885.

[Proline degradation, proline => glutamate (module M00970, complete in this genome)]
Step 1: L-Proline <=> (S)-1-Pyrroline-5-carboxylate. L-Proline + Quinone <=> (S)-1-Pyrroline-5-carboxylate + Hydroquinone (R01253, EC 1.5.5.2). Catalysed by RHH-type transcriptional regulator, proline utilization regulon repressor / proline dehydrogenase / delta 1-pyrroline-5-carboxylate dehydrogenase: putA (DA718_17540).
Step 2: (S)-1-Pyrroline-5-carboxylate <=> L-Glutamate 5-semialdehyde. L-Glutamate 5-semialdehyde <=> (S)-1-Pyrroline-5-carboxylate + H2O (R03314). Non-enzymatic.
Step 3: L-Glutamate 5-semialdehyde <=> L-Glutamate. L-Glutamate 5-semialdehyde + NADP+ + H2O <=> L-Glutamate + NADPH + H+ (R13148, EC 1.2.1.88). Catalysed by RHH-type transcriptional regulator, proline utilization regulon repressor / proline dehydrogenase / delta 1-pyrroline-5-carboxylate dehydrogenase: putA.

[UDP-ManNAcA biosynthesis, UDP-GlcNAc => UDP-ManNAcA (module M01014, complete in this genome)]
Step 1: UDP-N-acetyl-alpha-D-glucosamine <=> UDP-N-acetyl-D-mannosamine (R00420, EC 5.1.3.14). Catalysed by UDP-N-acetylglucosamine 2-epimerase (non-hydrolysing): DA718_28420.
Step 2: UDP-N-acetyl-D-mannosamine <=> UDP-N-acetyl-D-mannosaminouronate. UDP-N-acetyl-D-mannosamine + 2 NAD+ + H2O <=> UDP-N-acetyl-D-mannosaminouronate + 2 NADH + 2 H+ (R03317, EC 1.1.1.336). Catalysed by UDP-N-acetyl-D-mannosaminuronic acid dehydrogenase: DA718_28415.

[Cobalamin biosynthesis, anaerobic, uroporphyrinogen III => sirohydrochlorin => cobyrinate a,c-diamide (module M00924, partly present)]
Step 1: Uroporphyrinogen III <=> Precorrin 2. Reaction R03194 (cobA, DA718_28340), as in step 6 of module M00846.
Step 2: Precorrin 2 <=> Sirohydrochlorin. Reaction R03947 (cobA), as in step 7 of module M00846.
Step 3: Sirohydrochlorin <=> Cobalt-sirohydrochlorin. Sirohydrochlorin + Cobalt ion <=> Cobalt-sirohydrochlorin + 2 H+ (R05807, EC 4.99.1.3). Catalysed by sirohydrochlorin cobaltochelatase: DA718_05540.
Step 4: Cobalt-sirohydrochlorin <=> Cobalt-factor III. Cobalt-sirohydrochlorin + S-Adenosyl-L-methionine <=> Cobalt-factor III + S-Adenosyl-L-homocysteine (R05808, EC 2.1.1.151). Catalysed by precorrin-2/cobalt-factor-2 C20-methyltransferase: DA718_05545.
Step 5: Cobalt-factor III <=> Cobalt-precorrin 4. S-Adenosyl-L-methionine + Cobalt-factor III + Reduced acceptor <=> S-Adenosyl-L-homocysteine + Cobalt-precorrin 4 + Acceptor (R11580, EC 2.1.1.272). Catalysed by precorrin-3B C17-methyltransferase / cobalt-factor III methyltransferase: DA718_05530.
Step 6: Cobalt-precorrin 4 <=> Cobalt-precorrin 5A. Cobalt-precorrin 4 + S-Adenosyl-L-methionine <=> Cobalt-precorrin 5A + S-Adenosyl-L-homocysteine (R05810, EC 2.1.1.271). Catalysed by precorrin-4/cobalt-precorrin-4 C11-methyltransferase: DA718_05520.
Step 7: Cobalt-precorrin 5A <=> Cobalt-precorrin 5B. Cobalt-precorrin 5A + H2O <=> Cobalt-precorrin 5B + Acetaldehyde (R07772, EC 3.7.1.12). Catalysed by cobalt-precorrin 5A hydrolase: cbiG (DA718_05525).
Step 8: Cobalt-precorrin 5B <=> Cobalt-precorrin 6. Cobalt-precorrin 5B + S-Adenosyl-L-methionine <=> Cobalt-precorrin 6 + S-Adenosyl-L-homocysteine (R07773, EC 2.1.1.195). Catalysed by cobalt-precorrin-5B (C1)-methyltransferase: DA718_05505.
Step 9: Cobalt-precorrin 6 <=> Cobalt-dihydro-precorrin 6. Cobalt-precorrin 6 + NADH + H+ <=> Cobalt-dihydro-precorrin 6 + NAD+ (R05812, EC 1.3.1.106). Catalysed by precorrin-6A/cobalt-precorrin-6A reductase: DA718_05535.
Step 10: Cobalt-dihydro-precorrin 6 <=> Cobalt-precorrin 7. Cobalt-dihydro-precorrin 6 + S-Adenosyl-L-methionine <=> Cobalt-precorrin 7 + S-Adenosyl-L-homocysteine + CO2 (R07774, EC 2.1.1.196). Catalysed by cobalt-precorrin-6B (C15)-methyltransferase: DA718_05515.
Step 11: Cobalt-precorrin 7 <=> Cobalt-precorrin 8. Cobalt-precorrin 7 + S-Adenosyl-L-methionine <=> Cobalt-precorrin 8 + S-Adenosyl-L-homocysteine (R07775, EC 2.1.1.289). Catalysed by cobalt-precorrin-7 (C5)-methyltransferase: DA718_05510.
Step 12: Cobalt-precorrin 8 <=> Cobyrinate (R05814, EC 5.4.99.60). Catalysed by precorrin-8X/cobalt-precorrin-8 methylmutase: DA718_05500.
Step 13: Cobyrinate <=> Cob(II)yrinate a,c diamide. Cobyrinate + 2 L-Glutamine + 2 ATP + 2 H2O <=> Cob(II)yrinate a,c diamide + 2 L-Glutamate + 2 ADP + 2 Orthophosphate (R05815, EC 6.3.5.11). Catalysed by cobyrinic acid a,c-diamide synthase: DA718_05490.

[Reductive citrate cycle (Arnon-Buchanan cycle) (module M00173, partly present)]
Step 1: Acetyl-CoA <=> Pyruvate. Reaction R01196 (DA718_25315, DA718_25320, nifJ), as in the alternative to steps 1-3 of module M00307. Alternatively: Reaction R10866 (nifJ), as in the alternative to steps 1-3 of module M00307.
Step 2: Pyruvate <=> Phosphoenolpyruvate. ATP + Pyruvate + H2O <=> AMP + Phosphoenolpyruvate + Orthophosphate (R00199, EC 2.7.9.2). Catalysed by pyruvate, water dikinase: DA718_11940.
Step 3: Phosphoenolpyruvate <=> Oxaloacetate. Orthophosphate + Oxaloacetate <=> H2O + Phosphoenolpyruvate + CO2 (R00345, EC 4.1.1.31). Catalysed by phosphoenolpyruvate carboxylase: DA718_28715.
Step 4: Oxaloacetate <=> (S)-Malate. Reaction R00342 (DA718_02915), as in step 10 of module M00009.
Step 5: (S)-Malate <=> Fumarate. Reaction R01082 (fumD, DA718_13165, DA718_13310, DA718_19645, fumC, DA718_04535), as in step 9 of module M00009.
Step 6: Fumarate <=> Succinate. Reaction R02164 (DA718_19730, DA718_19725, DA718_19740, DA718_19735, DA718_26470, DA718_26475, frdC, frdD), as in step 8 of module M00009.
Step 7: Succinate <=> Succinyl-CoA. Reaction R00405 (sucD, DA718_19710), as in step 7 of module M00009.
Step 8: Succinyl-CoA <=> 2-Oxoglutarate. Reaction R01197 (DA718_25315, DA718_25320, DA718_25295, DA718_25300), as in the alternative to steps 4-5 of module M00009.
Step 9: 2-Oxoglutarate <=> Isocitrate. Reaction R00267 (DA718_16930), as in step 3 of module M00009.
Step 10: Isocitrate <=> cis-Aconitate. Reaction R01900 (acnB, acnA), as in step 2 of module M00009.
Step 11: cis-Aconitate <=> Citrate. Reaction R01325 (acnB, acnA), as in step 2 of module M00009.
Step 12: Citrate <=> (3S)-Citryl-CoA. Reaction R01322. No gene is listed for this step.
Step 13: (3S)-Citryl-CoA <=> Oxaloacetate + Acetyl-CoA. Reaction R00354. No gene is listed for this step.

[Reductive pentose phosphate cycle (Calvin cycle) (module M00165, partly present)]
Step 1: CO2 + D-Ribulose 1,5-bisphosphate <=> 3-Phospho-D-glycerate. Reaction R00024. No gene is listed for this step.
Step 2: 3-Phospho-D-glycerate <=> 3-Phospho-D-glyceroyl phosphate. Reaction R01512 (DA718_04555), as in step 7 of module M00001.
Step 3: 3-Phospho-D-glyceroyl phosphate <=> D-Glyceraldehyde 3-phosphate. Reaction R01061 (gap, gapA), as in step 6 of module M00001.
Step 4: D-Glyceraldehyde 3-phosphate <=> Glycerone phosphate. Reaction R01015 (DA718_00660), as in step 5 of module M00001.
Step 5: D-Glyceraldehyde 3-phosphate + Glycerone phosphate <=> D-Fructose 1,6-bisphosphate. Reaction R01068 (fbaA, DA718_09550, fbaB), as in step 4 of module M00001.
Step 6: D-Fructose 1,6-bisphosphate <=> D-Fructose 6-phosphate. Reaction R00762 (glpX, DA718_04530, DA718_25940), as in step 8 of module M00003.
Step 7: D-Fructose 6-phosphate + D-Glyceraldehyde 3-phosphate <=> D-Erythrose 4-phosphate + D-Xylulose 5-phosphate. Reaction R01067 (tkt, DA718_08385, DA718_08390, DA718_18625, DA718_18630, DA718_19175, DA718_19180, DA718_20520, DA718_20525), as in step 8 of module M00004.
Step 8: D-Erythrose 4-phosphate + Glycerone phosphate <=> Sedoheptulose 1,7-bisphosphate. Sedoheptulose 1,7-bisphosphate <=> Glycerone phosphate + D-Erythrose 4-phosphate (R01829, EC 4.1.2.13). Catalysed by fructose-bisphosphate aldolase, class II: fbaA, DA718_09550; fructose-bisphosphate aldolase, class I: fbaB.
Step 9: From the product of step 7: D-Erythrose 4-phosphate + D-Fructose 6-phosphate <=> Sedoheptulose 7-phosphate + D-Glyceraldehyde 3-phosphate. Reaction R08575 (tal), as in step 7 of module M00004.
Step 10: From the product of step 8: Sedoheptulose 1,7-bisphosphate <=> Sedoheptulose 7-phosphate. Reaction R01845. No gene is listed for this step.
Step 11: Sedoheptulose 7-phosphate + D-Glyceraldehyde 3-phosphate <=> D-Ribose 5-phosphate + D-Xylulose 5-phosphate. Reaction R01641 (tkt, DA718_08385, DA718_08390, DA718_18625, DA718_18630, DA718_19175, DA718_19180, DA718_20520, DA718_20525), as in step 6 of module M00004.
Step 12: D-Ribose 5-phosphate <=> D-Ribulose 5-phosphate. Reaction R01056 (rpiA, rpiB), as in step 5 of module M00004.
Step 13: From the product of step 11: D-Xylulose 5-phosphate <=> D-Ribulose 5-phosphate. Reaction R01529 (DA718_02270), as in step 4 of module M00004.
Step 14: D-Ribulose 5-phosphate <=> D-Ribulose 1,5-bisphosphate. ATP + D-Ribulose 5-phosphate <=> ADP + D-Ribulose 1,5-bisphosphate (R01523, EC 2.7.1.19). Catalysed by phosphoribulokinase: DA718_02390.

[Methylaspartate cycle (module M00740, partly present)]
Step 1: Oxaloacetate + Acetyl-CoA <=> Citrate. Reaction R00351 (DA718_09680, DA718_17940, gltA), as in step 1 of module M00009.
Step 2: Citrate <=> cis-Aconitate. Reaction R01325 (acnB, acnA), as in step 2 of module M00009.
Step 3: cis-Aconitate <=> Isocitrate. Reaction R01900 (acnB, acnA), as in step 2 of module M00009.
Step 4: Isocitrate <=> Oxalosuccinate. Reaction R01899 (DA718_16930), as in step 3 of module M00009.
Step 5: Oxalosuccinate <=> 2-Oxoglutarate. Reaction R00268 (DA718_16930), as in step 3 of module M00009.
Step 6: 2-Oxoglutarate <=> L-Glutamate. L-Glutamate + NADP+ + H2O <=> 2-Oxoglutarate + Ammonia + NADPH + H+ (R00248, EC 1.4.1.13, 1.4.1.3, 1.4.1.4). Catalysed by glutamate dehydrogenase (NAD(P)+): DA718_15445; glutamate dehydrogenase (NADP+): DA718_16545; glutamate synthase (NADPH) large chain: gltB (DA718_03030); glutamate synthase (NADPH) small chain: DA718_03025.
Step 7: L-Glutamate <=> L-threo-3-Methylaspartate. L-threo-3-Methylaspartate <=> L-Glutamate (R00262, EC 5.4.99.1). Catalysed by methylaspartate mutase sigma subunit: DA718_19605; methylaspartate mutase epsilon subunit: DA718_19615.
Step 8: L-threo-3-Methylaspartate <=> Mesaconate. L-threo-3-Methylaspartate <=> Mesaconate + Ammonia (R03696, EC 4.3.1.2). Catalysed by methylaspartate ammonia-lyase: DA718_19620.
Step 9: Mesaconate <=> 2-Methylfumaryl-CoA. Reaction R10904. No gene is listed for this step.
Step 10: 2-Methylfumaryl-CoA <=> L-erythro-3-Methylmalyl-CoA. Reaction R05076. No gene is listed for this step.
Step 11: L-erythro-3-Methylmalyl-CoA <=> Glyoxylate. Reaction R00934. No gene is listed for this step.
Step 12: Glyoxylate + Acetyl-CoA <=> L-Malyl-CoA. Reaction R00473. No gene is listed for this step.
Step 13: L-Malyl-CoA <=> (S)-Malate. Reaction R10612. No gene is listed for this step.
Step 14: (S)-Malate <=> Oxaloacetate. Reaction R00342 (DA718_02915), as in step 10 of module M00009.

[Phenylacetate degradation, phenylaxetate => acetyl-CoA/succinyl-CoA (module M00878, partly present)]
Step 1: Phenylacetic acid <=> Phenylacetyl-CoA. ATP + Phenylacetic acid + CoA <=> AMP + Diphosphate + Phenylacetyl-CoA (R02539, EC 6.2.1.30). Catalysed by phenylacetate-CoA ligase: paaF (DA718_15525).
Step 2: Phenylacetyl-CoA <=> 2-(1,2-Epoxy-1,2-dihydrophenyl)acetyl-CoA. Phenylacetyl-CoA + Oxygen + NADPH + H+ <=> 2-(1,2-Epoxy-1,2-dihydrophenyl)acetyl-CoA + H2O + NADP+ (R09838, EC 1.14.13.149). Catalysed by ring-1,2-phenylacetyl-CoA epoxidase subunit PaaC: paaI (DA718_15565); ring-1,2-phenylacetyl-CoA epoxidase subunit PaaD: paaJ (DA718_15560); ring-1,2-phenylacetyl-CoA epoxidase subunit PaaE: paaK (DA718_15555).
Step 3: 2-(1,2-Epoxy-1,2-dihydrophenyl)acetyl-CoA <=> 2-Oxepin-2(3H)-ylideneacetyl-CoA (R09837, EC 5.3.3.18). Catalysed by 2-(1,2-epoxy-1,2-dihydrophenyl)acetyl-CoA isomerase: paaB (DA718_15545).
Step 4: 2-Oxepin-2(3H)-ylideneacetyl-CoA <=> 3-Oxo-5,6-dehydrosuberyl-CoA semialdehyde. 2-Oxepin-2(3H)-ylideneacetyl-CoA + H2O <=> 3-Oxo-5,6-dehydrosuberyl-CoA semialdehyde (R09836, EC 3.3.2.12). Catalysed by oxepin-CoA hydrolase / 3-oxo-5,6-dehydrosuberyl-CoA semialdehyde dehydrogenase: paaZ (DA718_15580).
Step 5: 3-Oxo-5,6-dehydrosuberyl-CoA semialdehyde <=> 3-Oxo-5,6-dehydrosuberyl-CoA. 3-Oxo-5,6-dehydrosuberyl-CoA semialdehyde + NADP+ + H2O <=> 3-Oxo-5,6-dehydrosuberyl-CoA + NADPH + H+ (R09820, EC 1.2.1.91). Catalysed by oxepin-CoA hydrolase / 3-oxo-5,6-dehydrosuberyl-CoA semialdehyde dehydrogenase: paaZ.
Step 6: 3-Oxo-5,6-dehydrosuberyl-CoA <=> 5-Carboxy-2-pentenoyl-CoA. 3-Oxo-5,6-dehydrosuberyl-CoA + CoA <=> 5-Carboxy-2-pentenoyl-CoA + Acetyl-CoA (R09839, EC 2.3.1.223). Catalysed by 3-oxo-5,6-didehydrosuberyl-CoA/3-oxoadipyl-CoA thiolase: pcaF (DA718_15530); 2-(1,2-epoxy-1,2-dihydrophenyl)acetyl-CoA isomerase: paaB.
Step 7: 5-Carboxy-2-pentenoyl-CoA <=> (3S)-3-Hydroxyadipyl-CoA. 5-Carboxy-2-pentenoyl-CoA + H2O <=> (3S)-3-Hydroxyadipyl-CoA (R06942, EC 4.2.1.17). Catalysed by enoyl-CoA hydratase: DA718_15550; 3-hydroxyacyl-CoA dehydrogenase / enoyl-CoA hydratase / 3-hydroxybutyryl-CoA epimerase: fadJ; 3-hydroxyacyl-CoA dehydrogenase / enoyl-CoA hydratase / 3-hydroxybutyryl-CoA epimerase / enoyl-CoA isomerase: fadB.
Step 8: (3S)-3-Hydroxyadipyl-CoA <=> 3-Oxoadipyl-CoA. (3S)-3-Hydroxyadipyl-CoA + NAD+ <=> 3-Oxoadipyl-CoA + NADH + H+ (R06941, EC 1.1.1.157, 1.1.1.35). Catalysed by 3-hydroxybutyryl-CoA dehydrogenase: DA718_15540; 3-hydroxyacyl-CoA dehydrogenase / enoyl-CoA hydratase / 3-hydroxybutyryl-CoA epimerase: fadJ; 3-hydroxyacyl-CoA dehydrogenase / enoyl-CoA hydratase / 3-hydroxybutyryl-CoA epimerase / enoyl-CoA isomerase: fadB.
Step 9: 3-Oxoadipyl-CoA <=> Succinyl-CoA. Succinyl-CoA + Acetyl-CoA <=> CoA + 3-Oxoadipyl-CoA (R00829, EC 2.3.1.16, 2.3.1.174). Catalysed by acetyl-CoA acyltransferase: fadI, fadA; 3-oxo-5,6-didehydrosuberyl-CoA/3-oxoadipyl-CoA thiolase: pcaF.

[Cobalamin biosynthesis, aerobic, uroporphyrinogen III => precorrin 2 => cobyrinate a,c-diamide (module M00925, partly present)]
Step 1: Uroporphyrinogen III <=> Precorrin 2. Reaction R03194 (cobA, DA718_28340), as in step 6 of module M00846.
Step 2: Precorrin 2 <=> Precorrin 3A. S-Adenosyl-L-methionine + Precorrin 2 <=> S-Adenosyl-L-homocysteine + Precorrin 3A + H+ (R03948, EC 2.1.1.130). Catalysed by precorrin-2/cobalt-factor-2 C20-methyltransferase: DA718_05545.
Step 3: Precorrin 3A <=> Precorrin 3B. Reaction R05217. No gene is listed for this step.
Step 4: Precorrin 3B <=> Precorrin 4. S-Adenosyl-L-methionine + Precorrin 3B <=> S-Adenosyl-L-homocysteine + Precorrin 4 (R05180, EC 2.1.1.131). Catalysed by precorrin-3B C17-methyltransferase / cobalt-factor III methyltransferase: DA718_05530.
Step 5: Precorrin 4 <=> Precorrin 5. S-Adenosyl-L-methionine + Precorrin 4 <=> S-Adenosyl-L-homocysteine + Precorrin 5 (R05181, EC 2.1.1.133). Catalysed by precorrin-4/cobalt-precorrin-4 C11-methyltransferase: DA718_05520.
Step 6: Precorrin 5 <=> Precorrin 6X. Reaction R05219. No gene is listed for this step.
Step 7: Precorrin 6X <=> Precorrin 6Y. Precorrin 6Y + NADP+ <=> Precorrin 6X + NADPH + H+ (R05150, EC 1.3.1.54). Catalysed by precorrin-6A/cobalt-precorrin-6A reductase: DA718_05535.
Step 8: Precorrin 6Y <=> Precorrin 8X. Reaction R05149. No gene is listed for this step.
Step 9: Precorrin 8X <=> Hydrogenobyrinate (R05177, EC 5.4.99.61). Catalysed by precorrin-8X/cobalt-precorrin-8 methylmutase: DA718_05500.
Step 10: Hydrogenobyrinate <=> Hydrogenobyrinate a,c diamide. Hydrogenobyrinate + 2 L-Glutamine + 2 ATP + 2 H2O <=> Hydrogenobyrinate a,c diamide + 2 Orthophosphate + 2 L-Glutamate + 2 ADP (R05224, EC 6.3.5.9). Catalysed by cobyrinic acid a,c-diamide synthase: DA718_05490.
Step 11: Hydrogenobyrinate a,c diamide <=> Cob(II)yrinate a,c diamide. Reaction R05227. No gene is listed for this step.

[Methylcitrate cycle (module M00982, partly present)]
Step 1: Oxaloacetate + Propanoyl-CoA <=> 2-Methylcitrate. Reaction R00931. No gene is listed for this step.
Step 2: 2-Methylcitrate <=> 2-Methyl-trans-aconitate. Reaction R11263. No gene is listed for this step.
Step 3: 2-Methyl-trans-aconitate <=> (Z)-But-2-ene-1,2,3-tricarboxylate. Reaction R11264. No gene is listed for this step.
Step 4: (Z)-But-2-ene-1,2,3-tricarboxylate <=> (2S,3R)-3-Hydroxybutane-1,2,3-tricarboxylate. (2S,3R)-3-Hydroxybutane-1,2,3-tricarboxylate <=> (Z)-But-2-ene-1,2,3-tricarboxylate + H2O (R04425, EC 4.2.1.99). Catalysed by aconitate hydratase 2 / 2-methylisocitrate dehydratase: acnB; aconitate hydratase A / 2-methylisocitrate dehydratase: acnA.
Step 5: (2S,3R)-3-Hydroxybutane-1,2,3-tricarboxylate <=> Succinate. (2S,3R)-3-Hydroxybutane-1,2,3-tricarboxylate <=> Pyruvate + Succinate (R00409, EC 4.1.3.30). Catalysed by isocitrate/methylisocitrate lyase: aceA.
Step 6: Succinate <=> Fumarate. Reaction R02164 (DA718_19730, DA718_19725, DA718_19740, DA718_19735, DA718_26470, DA718_26475, frdC, frdD), as in step 8 of module M00009.
Step 7: Fumarate <=> (S)-Malate. Reaction R01082 (fumD, DA718_13165, DA718_13310, DA718_19645, fumC, DA718_04535), as in step 9 of module M00009.
Step 8: (S)-Malate <=> Oxaloacetate. Reaction R00342 (DA718_02915), as in step 10 of module M00009. Alternatively: Reaction R00361 (mqo), as in step 10 of module M00009.

[Purine degradation, xanthine => urea (module M00546, partly present)]
Step 1: Xanthine <=> Urate. Reaction R02103 (xdhA, xdhB, xdhC), as in step 7 of module M00958.
Step 2: Urate <=> 5-Hydroxyisourate. Urate + NADH + H+ + Oxygen <=> 5-Hydroxyisourate + NAD+ + H2O (R09514, EC 1.14.13.113). Catalysed by FAD-dependent urate hydroxylase: hpxO (DA718_17870).
Step 3: 5-Hydroxyisourate <=> 5-Hydroxy-2-oxo-4-ureido-2,5-dihydro-1H-imidazole-5-carboxylate. 5-Hydroxyisourate + H2O <=> 5-Hydroxy-2-oxo-4-ureido-2,5-dihydro-1H-imidazole-5-carboxylate (R06601, EC 3.5.2.17). Catalysed by 5-hydroxyisourate hydrolase: uraH (DA718_17860).
Step 4: 5-Hydroxy-2-oxo-4-ureido-2,5-dihydro-1H-imidazole-5-carboxylate <=> (S)-Allantoin. 5-Hydroxy-2-oxo-4-ureido-2,5-dihydro-1H-imidazole-5-carboxylate <=> (S)-Allantoin + CO2 (R06604, EC 4.1.1.97). Catalysed by 2-oxo-4-hydroxy-4-carboxy-5-ureidoimidazoline decarboxylase: uraD (DA718_17865).
Step 5: (S)-Allantoin <=> Allantoate. (S)-Allantoin + H2O <=> Allantoate (R02425, EC 3.5.2.5). Catalysed by allantoinase: allB (DA718_21270); allantoinase: puuE (DA718_17835).
Step 6: Allantoate <=> Urea. Reaction R02422. No gene is listed for this step.

[Pyrimidine degradation, uracil => beta-alanine, thymine => 3-aminoisobutanoate (module M00046, partly present)]
Step 1: Uracil <=> 5,6-Dihydrouracil. Reaction R00978 or R00977. No gene is listed for this step.
Step 2: 5,6-Dihydrouracil <=> 3-Ureidopropionate. 5,6-Dihydrouracil + H2O <=> 3-Ureidopropionate (R02269, EC 3.5.2.2). Catalysed by dihydropyrimidinase: hydA (DA718_04865).
Step 3: 3-Ureidopropionate <=> beta-Alanine. 3-Ureidopropionate + H2O <=> beta-Alanine + CO2 + Ammonia (R00905, EC 3.5.1.6). Catalysed by beta-ureidopropionase / N-carbamoyl-L-amino-acid hydrolase: DA718_18415, DA718_20655, DA718_20960.
Step 4: New starting compound: Thymine <=> (R)-5,6-Dihydrothymine. Reaction R01415 or R11026. No gene is listed for this step.
Step 5: (R)-5,6-Dihydrothymine <=> (R)-3-Ureidoisobutyrate. (R)-5,6-Dihydrothymine + H2O <=> (R)-3-Ureidoisobutyrate (R03055, EC 3.5.2.2). Catalysed by dihydropyrimidinase: hydA.
Step 6: (R)-3-Ureidoisobutyrate <=> (R)-3-Amino-2-methylpropanoate. (R)-3-Ureidoisobutyrate + H2O <=> (R)-3-Amino-2-methylpropanoate + CO2 + Ammonia (R04666, EC 3.5.1.6). Catalysed by beta-ureidopropionase / N-carbamoyl-L-amino-acid hydrolase: DA718_18415, DA718_20655, DA718_20960.

[Cysteine biosynthesis, methionine => cysteine (module M00609, partly present)]
Step 1: L-Methionine <=> S-Adenosyl-L-methionine. Reaction R00177 (metK), as in step 1 of module M00034.
Step 2: S-Adenosyl-L-methionine <=> S-Adenosyl-L-homocysteine. Reaction R10404. No gene is listed for this step.
Step 3: S-Adenosyl-L-homocysteine <=> S-Ribosyl-L-homocysteine. S-Adenosyl-L-homocysteine + H2O <=> S-Ribosyl-L-homocysteine + Adenine (R00194, EC 3.2.2.9). Catalysed by adenosylhomocysteine nucleosidase: mtnN.
Step 4: S-Ribosyl-L-homocysteine <=> L-Homocysteine. S-Ribosyl-L-homocysteine <=> (S)-4,5-Dihydroxypentane-2,3-dione + L-Homocysteine (R01291, EC 4.4.1.21). Catalysed by S-ribosylhomocysteine lyase: DA718_06550.
Step 5: L-Homocysteine <=> L-Cystathionine. Reaction R10305. No gene is listed for this step.
Step 6: L-Cystathionine <=> L-Cysteine. L-Cystathionine + H2O <=> L-Cysteine + Ammonia + 2-Oxobutanoate (R01001, EC 4.4.1.1). Catalysed by cystathionine gamma-lyase: DA718_04315, DA718_12445.

[Lysine degradation, bacteria, L-lysine => succinate (module M00956, partly present)]
Step 1: L-Lysine <=> Cadaverine. L-Lysine <=> Cadaverine + CO2 (R00462, EC 4.1.1.18). Catalysed by lysine decarboxylase: DA718_21060, DA718_23200.
Step 2: Cadaverine <=> 5-Aminopentanal. Cadaverine + 2-Oxoglutarate <=> 5-Aminopentanal + L-Glutamate (R12214, EC 2.6.1.82). Catalysed by putrescine aminotransferase: ygjG (DA718_03790).
Step 3: 5-Aminopentanal <=> 5-Aminopentanoate. 5-Aminopentanal + NAD+ + H2O <=> 5-Aminopentanoate + NADH + H+ (R12215, EC 1.2.1.19). Catalysed by aminobutyraldehyde dehydrogenase: patD (DA718_15200).
Step 4: 5-Aminopentanoate <=> 5-Oxopentanoate. Reaction R02274. No gene is listed for this step.
Step 5: 5-Oxopentanoate <=> Glutarate. 5-Oxopentanoate + NAD+ + H2O <=> Glutarate + NADH + H+ (R02401, EC 1.2.1.20). Catalysed by succinate-semialdehyde dehydrogenase / glutarate-semialdehyde dehydrogenase: gabD (DA718_22925), DA718_24815.
Step 6: Glutarate + 2-Oxoglutarate <=> (S)-2-Hydroxyglutarate + Succinate. Reaction R12216. No gene is listed for this step.
Step 7: (S)-2-Hydroxyglutarate <=> 2-Oxoglutarate. Reaction R12217. No gene is listed for this step.

[GABA (gamma-Aminobutyrate) shunt (module M00027, partly present)]
Step 1: L-Glutamate <=> 4-Aminobutanoate. Reaction R00261. No gene is listed for this step.
Step 2: 4-Aminobutanoate <=> Succinate semialdehyde. 4-Aminobutanoate + 2-Oxoglutarate <=> Succinate semialdehyde + L-Glutamate (R01648, EC 2.6.1.19). Catalysed by 4-aminobutyrate aminotransferase: DA718_01930.
Step 3: Succinate semialdehyde <=> Succinate. Succinate semialdehyde + NAD+ + H2O <=> Succinate + NADH + H+ (R00713, EC 1.2.1.16, 1.2.1.24). Catalysed by succinate-semialdehyde dehydrogenase / glutarate-semialdehyde dehydrogenase: gabD, DA718_24815; succinate-semialdehyde dehydrogenase: DA718_13860. Alternatively: Succinate semialdehyde + NADP+ + H2O <=> Succinate + NADPH + H+ (R00714, EC 1.2.1.16, 1.2.1.79). Catalysed by succinate-semialdehyde dehydrogenase / glutarate-semialdehyde dehydrogenase: gabD, DA718_24815; succinate-semialdehyde dehydrogenase: DA718_13860.

[C1-unit interconversion, prokaryotes (module M00140, partly present)]
Step 1: Tetrahydrofolate <=> 5,10-Methylenetetrahydrofolate. 5,10-Methylenetetrahydrofolate + Glycine + H2O <=> Tetrahydrofolate + L-Serine (R00945, EC 2.1.2.1). Catalysed by glycine hydroxymethyltransferase: DA718_07345.
Step 2: 5,10-Methylenetetrahydrofolate <=> 5,10-Methenyltetrahydrofolate. 5,10-Methylenetetrahydrofolate + NADP+ <=> 5,10-Methenyltetrahydrofolate + NADPH (R01220, EC 1.5.1.5). Catalysed by methylenetetrahydrofolate dehydrogenase (NADP+) / methenyltetrahydrofolate cyclohydrolase: folD (DA718_21165).
Step 3: 5,10-Methenyltetrahydrofolate <=> 10-Formyltetrahydrofolate. 5,10-Methenyltetrahydrofolate + H2O <=> 10-Formyltetrahydrofolate + H+ (R01655, EC 3.5.4.9). Catalysed by methylenetetrahydrofolate dehydrogenase (NADP+) / methenyltetrahydrofolate cyclohydrolase: folD.
Step 4: 10-Formyltetrahydrofolate <=> Tetrahydrofolate. Reaction R00943. No gene is listed for this step.

[Isoleucine biosynthesis, pyruvate => 2-oxobutanoate (module M00535, partly present)]
Step 1: Pyruvate <=> (R)-2-Methylmalate. Reaction R07399. No gene is listed for this step.
Step 2: (R)-2-Methylmalate <=> 2-Methylmaleate. (R)-2-Methylmalate <=> 2-Methylmaleate + H2O (R03896, EC 4.2.1.35). Catalysed by 3-isopropylmalate/(R)-2-methylmalate dehydratase large subunit: leuC; 3-isopropylmalate/(R)-2-methylmalate dehydratase small subunit: leuD.
Step 3: 2-Methylmaleate <=> D-erythro-3-Methylmalate. 2-Methylmaleate + H2O <=> D-erythro-3-Methylmalate (R03898, EC 4.2.1.35). Catalysed by 3-isopropylmalate/(R)-2-methylmalate dehydratase large subunit: leuC; 3-isopropylmalate/(R)-2-methylmalate dehydratase small subunit: leuD.
Step 4: D-erythro-3-Methylmalate <=> 2-Oxobutanoate. 2-Oxobutanoate + CO2 + NADH + H+ <=> D-erythro-3-Methylmalate + NAD+ (R00994, EC 1.1.1.85). Catalysed by 3-isopropylmalate dehydrogenase: leuB.

[Pectin degradation (module M00081, partly present)]
Step 1: Pectin <=> Pectate. Pectin + n H2O <=> n Methanol + Pectate (R02362, EC 3.1.1.11). Catalysed by pectinesterase: DA718_19385.
Step 2: Pectate <=> Digalacturonate. Pectate + H2O <=> Digalacturonate + Pectate (R02360, EC 3.2.1.15). Catalysed by polygalacturonase: DA718_22630.
Step 3: Digalacturonate <=> D-Galacturonate. Reaction R07413. No gene is listed for this step.

[GDP-DDmanHep biosynthesis, sedoheptulose-7P => GDP-DDmanHep (module M01028, partly present)]
Step 1: Sedoheptulose 7-phosphate <=> D-glycero-alpha-D-manno-Heptose 7-phosphate (R09769, EC 5.3.1.28). Catalysed by D-sedoheptulose 7-phosphate isomerase: lpcA.
Step 2: D-glycero-alpha-D-manno-Heptose 7-phosphate <=> D-glycero-alpha-D-manno-Heptose 1,7-bisphosphate. Reaction R09770. No gene is listed for this step.
Step 3: D-glycero-alpha-D-manno-Heptose 1,7-bisphosphate <=> D-glycero-alpha-D-manno-Heptose 1-phosphate. D-glycero-alpha-D-manno-Heptose 1,7-bisphosphate + H2O <=> D-glycero-alpha-D-manno-Heptose 1-phosphate + Orthophosphate (R09771, EC 3.1.3.83). Catalysed by D-glycero-D-manno-heptose 1,7-bisphosphate phosphatase: gmhB.
Step 4: D-glycero-alpha-D-manno-Heptose 1-phosphate <=> GDP-D-glycero-alpha-D-manno-heptose. Reaction R09772. No gene is listed for this step.

[Further reactions]
  3-Hydroxypropionyl-CoA <=> Propenoyl-CoA. 3-Hydroxypropionyl-CoA <=> Propenoyl-CoA + H2O (R03045, EC 4.2.1.17). Catalysed by enoyl-CoA hydratase: DA718_15550; 3-hydroxyacyl-CoA dehydrogenase / enoyl-CoA hydratase / 3-hydroxybutyryl-CoA epimerase: fadJ; 3-hydroxyacyl-CoA dehydrogenase / enoyl-CoA hydratase / 3-hydroxybutyryl-CoA epimerase / enoyl-CoA isomerase: fadB.
  Propenoyl-CoA <=> Propanoyl-CoA. Propanoyl-CoA + NADP+ <=> Propenoyl-CoA + NADPH + H+ (R00919, EC 1.3.1.-). Catalysed by acrylyl-CoA reductase (NADPH): DA718_02835.
  (R)-Methylmalonyl-CoA <=> Succinyl-CoA (R00833, EC 5.4.99.2). Catalysed by methylmalonyl-CoA mutase: DA718_04600.
  2-Hydroxymuconate <=> gamma-Oxalocrotonate (R03966, EC 5.3.2.6). Catalysed by 4-oxalocrotonate tautomerase: pptA (DA718_13920).
  2-Hydroxy-5-methyl-cis,cis-muconate <=> 2-Oxo-5-methyl-cis-muconate (R05389, EC 5.3.2.6). Catalysed by 4-oxalocrotonate tautomerase: pptA.
  Propanal <=> Propanoyl-CoA. Propanal + NAD+ + CoA <=> Propanoyl-CoA + NADH + H+ (R09097, EC 1.2.1.87). Catalysed by propionaldehyde dehydrogenase: pduP (DA718_05410).
  3-Oxo-OPC8-CoA <=> OPC6-CoA. OPC6-CoA + Acetyl-CoA <=> CoA + 3-Oxo-OPC8-CoA (R07891, EC 2.3.1.16). Catalysed by acetyl-CoA acyltransferase: fadI, fadA.
  3-Oxo-OPC6-CoA <=> OPC4-CoA. OPC4-CoA + Acetyl-CoA <=> CoA + 3-Oxo-OPC6-CoA (R07895, EC 2.3.1.16). Catalysed by acetyl-CoA acyltransferase: fadI, fadA.
  3-Oxo-OPC4-CoA <=> (+)-7-Isojasmonic acid CoA. (+)-7-Isojasmonic acid CoA + Acetyl-CoA <=> CoA + 3-Oxo-OPC4-CoA (R07899, EC 2.3.1.16). Catalysed by acetyl-CoA acyltransferase: fadI, fadA.
  trans-Anhydromevalonate 5-phosphate <=> Isopentenyl phosphate. trans-Anhydromevalonate 5-phosphate <=> Isopentenyl phosphate + CO2 (R12895, EC 4.1.1.126). Catalysed by flavin prenyltransferase: DA718_04910, DA718_05985, DA718_08285.
  L-Lysine <=> D-Lysine (R00460, EC 5.1.1.10). Catalysed by amino-acid racemase: DA718_05200.
  L-2-Aminoadipate <=> 2-Oxoadipate. L-2-Aminoadipate + 2-Oxoglutarate <=> 2-Oxoadipate + L-Glutamate (R01939, EC 2.6.1.39). Catalysed by 2-aminoadipate transaminase: DA718_04285, DA718_18080.
  2-Oxoadipate <=> (R)-2-Hydroxyglutarate. 2-Oxoadipate + Oxygen <=> (R)-2-Hydroxyglutarate + CO2 (R13011, EC 1.13.11.93). Catalysed by 2-oxoadipate dioxygenase/decarboxylase: DA718_15350.
  (R)-2-Hydroxyglutarate <=> 2-Oxoglutarate (R13036, EC 1.1.-.-). Catalysed by (R)-2-hydroxyglutarate dehydrogenase: DA718_11965.
  Hydroxypyruvate <=> D-Glycerate. D-Glycerate + NAD+ <=> Hydroxypyruvate + NADH + H+ (R01388, EC 1.1.1.81). Catalysed by glyoxylate/hydroxypyruvate/2-ketogluconate reductase: ghrB (DA718_01180); glyoxylate/hydroxypyruvate reductase: DA718_06750, ghrA (DA718_17460).
  D-Glycerate <=> 2-Phospho-D-glycerate. D-Glycerate + ATP <=> 2-Phospho-D-glycerate + ADP (R08572, EC 2.7.1.165). Catalysed by glycerate 2-kinase: garK (DA718_03535), DA718_05765, glxK (DA718_21260).
  2-Phosphoglycolate <=> Glycolate. 2-Phosphoglycolate + H2O <=> Glycolate + Orthophosphate (R01334, EC 3.1.3.18). Catalysed by phosphoglycolate phosphatase: DA718_02275.
